40545.0 (lanl/friendlyNets): Pyruvate metabolism
Organism: Sutterella wadsworthensis
4 reactions and 5 genes.
The model file names no subsystems; reactions are grouped by the subsystem or pathway that their identifiers have in BiGG, VMH, KEGG or MetaCyc, so a group may be only a fragment of its pathway.

1. (S)-lactaldehyde:NAD+ oxidoreductase (rxn01053_c0), EC 1.2.1.-, 1.2.1.21, 1.2.1.22
   L-Lactaldehyde + H2O + NAD ⇌ L-Lactate + NADH + 2 H+  (cytosol)
   Genes: QQS90900.1

2. (S)-malate:NAD+ oxidoreductase (decarboxylating) (rxn00159_c0), EC 1.1.1.38, 1.1.1.39
   NAD + L-Malate → NADH + CO2 + Pyruvate  (cytosol)
   Genes: QQS90293.1 or QQS89723.1

3. ATP:pyruvate,water phosphotransferase (rxn00147_c0), EC 2.7.9.2
   H2O + ATP + Pyruvate → Phosphate + AMP + Phosphoenolpyruvate + 3 H+  (cytosol)
   Genes: QQS88811.1

4. Acetyl-CoA:formate C-acetyltransferase (rxn00157_c0), EC 2.3.1.54
   Acetyl-CoA + Formate → CoA + Pyruvate  (cytosol)
   Genes: QQS90254.1

Genes: QQS88811.1, QQS90900.1, QQS90293.1, QQS89723.1, QQS90254.1